One subsystem of Hyphomicrobium-nitrativorans (paromita98/RECONSTRUCTION-OF-GENOME-SCALE-METABOLIC-MODEL), a genome-scale metabolic model of Hyphomicrobium nitrativorans: 3 reactions.

- Glucose-1-phosphate + TTP <-> PPi + dTDPglucose in the cytosol. dTTP:alpha-D-glucose-1-phosphate thymidylyltransferase (EC 2.7.7.24), no gene assigned.
- dTDPglucose -> H2O + dTDP-4-oxo-6-deoxy-D-glucose in the cytosol. dTDPglucose 4,6-hydro-lyase (EC 4.2.1.46), no gene assigned.
- dTDP-4-oxo-6-deoxy-D-glucose <-> dTDP-4-oxo-L-rhamnose in the cytosol. dTDP-4-dehydro-6-deoxy-D-glucose 3,5-epimerase (EC 5.1.3.13), no gene assigned.

Subsystem: dTDP-L-daunosamine biosynthesis